Fluorobenzoate degradation - Pseudonocardia sp. EC080610-09
KEGG pathway pseq00364
Organism: Pseudonocardia sp. EC080610-09 (Prokaryotes > Bacteria > Actinomycetota > Pseudonocardia)
Projected from a reference pathway through KEGG orthologs, so not all of it need apply to this organism.
Class: Metabolism > Xenobiotics biodegradation and metabolism

Reactions
  2-Bromomaleylacetate => 2-Maleylacetate. 2-Bromomaleylacetate + NADH + H+ <=> 2-Maleylacetate + NAD+ + Bromide (R07781, EC 1.3.1.32). Catalysed by maleylacetate reductase: AD006_24575.
  Bromoxynil => 3,5-Dibromo-4-hydroxybenzamide. Bromoxynil + H2O <=> 3,5-Dibromo-4-hydroxybenzamide (R07780, EC 4.2.1.84). Catalysed by nitrile hydratase subunit alpha: AD006_14065, AD006_01830, AD006_19130; nitrile hydratase subunit beta: AD006_19125, AD006_14060, AD006_01835.
  2-Fluorobenzoate => 2-Fluorocyclohexadiene-cis,cis-1,2-diol-1-carboxylate. 2-Fluorobenzoate + NADH + H+ + Oxygen <=> 2-Fluorocyclohexadiene-cis,cis-1,2-diol-1-carboxylate + NAD+ (R08100, EC 1.14.12.10). Catalysed by benzoate/toluate 1,2-dioxygenase subunit alpha: AD006_20725; benzoate/toluate 1,2-dioxygenase subunit beta: AD006_20720; benzoate/toluate 1,2-dioxygenase reductase component: AD006_20715.
  2-Fluorobenzoate => 6-Fluorocyclohexadiene-cis,cis-1,2-diol-1-carboxylate. 2-Fluorobenzoate + NADH + H+ + Oxygen <=> 6-Fluorocyclohexadiene-cis,cis-1,2-diol-1-carboxylate + NAD+ (R08101, EC 1.14.12.10). Catalysed by benzoate/toluate 1,2-dioxygenase subunit alpha: AD006_20725; benzoate/toluate 1,2-dioxygenase subunit beta: AD006_20720; benzoate/toluate 1,2-dioxygenase reductase component: AD006_20715.
  3-Fluorocatechol => 2-Fluoro-cis,cis-muconate. 3-Fluorocatechol + Oxygen <=> 2-Fluoro-cis,cis-muconate (R08114, EC 1.13.11.1). Catalysed by catechol 1,2-dioxygenase: AD006_20740.
  5-Fluoromuconolactone => 2-Maleylacetate. 5-Fluoromuconolactone + H2O <=> 2-Maleylacetate + Hydrofluoric acid (R08120, EC 3.1.1.45). Catalysed by carboxymethylenebutenolidase: AD006_01435, AD006_28770, AD006_08845, AD006_22535, AD006_04590, AD006_22890.
  4-Fluorocatechol => 3-Fluoro-cis,cis-muconate. 4-Fluorocatechol + Oxygen <=> 3-Fluoro-cis,cis-muconate (R08115, EC 1.13.11.1). Catalysed by catechol 1,2-dioxygenase: AD006_20740.
  4-Fluoromuconolactone => 2-Maleylacetate. 4-Fluoromuconolactone + H2O <=> 2-Maleylacetate + Hydrofluoric acid (R08121, EC 3.1.1.45). Catalysed by carboxymethylenebutenolidase: AD006_01435, AD006_28770, AD006_08845, AD006_22535, AD006_04590, AD006_22890.
  3-Fluorobenzoate => 3-Fluorocyclohexadiene-cis,cis-1,2-diol-1-carboxylate. 3-Fluorobenzoate + NADH + Oxygen + H+ <=> 3-Fluorocyclohexadiene-cis,cis-1,2-diol-1-carboxylate + NAD+ (R08108, EC 1.14.12.10). Catalysed by benzoate/toluate 1,2-dioxygenase subunit alpha: AD006_20725; benzoate/toluate 1,2-dioxygenase subunit beta: AD006_20720; benzoate/toluate 1,2-dioxygenase reductase component: AD006_20715.
  3-Fluorobenzoate => 5-Fluorocyclohexadiene-cis,cis-1,2-diol-1-carboxylate. 3-Fluorobenzoate + NADH + H+ + Oxygen <=> 5-Fluorocyclohexadiene-cis,cis-1,2-diol-1-carboxylate + NAD+ (R08109, EC 1.14.12.10). Catalysed by benzoate/toluate 1,2-dioxygenase subunit alpha: AD006_20725; benzoate/toluate 1,2-dioxygenase subunit beta: AD006_20720; benzoate/toluate 1,2-dioxygenase reductase component: AD006_20715.
  4-Fluorobenzoate => 4-Fluorocyclohexadiene-cis,cis-1,2-diol-1-carboxylate. 4-Fluorobenzoate + NADH + H+ + Oxygen <=> 4-Fluorocyclohexadiene-cis,cis-1,2-diol-1-carboxylate + NAD+ (R08110, EC 1.14.12.10). Catalysed by benzoate/toluate 1,2-dioxygenase subunit alpha: AD006_20725; benzoate/toluate 1,2-dioxygenase subunit beta: AD006_20720; benzoate/toluate 1,2-dioxygenase reductase component: AD006_20715.
